Path2Models BMID000000142322: Ubiquinone and other terpenoid-quinone biosynthesis
Organism: Propionibacterium avidum 44067
12 reactions and 10 genes.
The model assigns no subsystems; reactions are grouped by the KEGG pathway of their KEGG reaction, so a group may be only a fragment of its pathway. Arrows are two-way because the pipeline did not curate directions.

1. 4-(2-carboxyphenyl)-4-oxobutanoyl-CoA dehydratase (cyclizing) (MNXR32993_i), EC 4.1.3.36
   H2O + 1,4-dihydroxy-2-naphthoyl-CoA(4-) <=> H(+) + 4-(2'-carboxyphenyl)-4-oxobutyryl-CoA  (intracellular)
   Genes: PALO_RS06565

2. O-Succinylbenzoate:CoA ligase (AMP-forming) (MNXR33936_i), EC 6.2.1.26
   diphosphate(3-) + AMP + 4-(2'-carboxyphenyl)-4-oxobutyryl-CoA <=> CoA + 2-succinatobenzoate + ATP  (intracellular)
   Genes: PALO_RS06570

3. (1R,6R)-6-hydroxy-2-succinylcyclohexa-2,4-diene-1-carboxylate hydrolyase (2-succinylbenzoate-forming) (MNXR4945_i), EC 4.2.1.113
   2-succinatobenzoate + H2O <=> (1R,6R)-2-(3-carboxylatopropanoyl)-6-hydroxycyclohexa-2,4-diene-1-carboxylate  (intracellular)
   Genes: PALO_RS06590

4. chorismate hydroxymutase (MNXR3070_i), EC 5.4.4.2, 5.4.99.6
   chorismate(2-) <=> isochorismate(2-)  (intracellular)
   Genes: PALO_RS01275 or PALO_RS06575

5. 2-succinyl-5-enolpyruvyl-6-hydroxy-3-cyclohexene-1-carboxylate synthase (MNXR57284_i), EC 2.2.1.9
   H(+) + 2-oxoglutarate + isochorismate(2-) <=> CO(2) + 2-succinyl-5-enolpyruvyl-6-hydroxy-3-cyclohexene-1-carboxylate  (intracellular)
   Genes: menD

6. all-trans-polyprenyl diphosphate:1,4-dihydroxy-2-naphthoate polyprenyltransferase (MNXR59899_i), EC 2.5.1.74
   1,4-dihydroxy-2-naphthoate + all-trans-Octaprenyl diphosphate <=> diphosphate(3-) + CO(2) + 2-Demethylmenaquinone  (intracellular)
   Genes: PALO_RS01235

7. S-adenosyl-L-methione:demethylmenaquinone methyltransferase (MNXR59755_i), EC 2.1.1.163
   H(+) + S-adenosyl-L-homocysteine + Menaquinone <=> S-adenosyl-L-methionine + 2-Demethylmenaquinone  (intracellular)
   Genes: PALO_RS01260

8. R06859 (MNXR60302_i), EC 2.1.1.163
   H(+) + Phylloquinone + S-adenosyl-L-homocysteine <=> S-adenosyl-L-methionine + demethylphylloquinone  (intracellular)
   Genes: PALO_RS01260

9. R06858 (MNXR60301_i), EC 2.5.1.-
   1,4-dihydroxy-2-naphthoate + Phytyl diphosphate <=> diphosphate(3-) + CO(2) + demethylphylloquinone  (intracellular)
   Genes: PALO_RS01235

10. R08774 (MNXR60917_i), EC 2.1.1.201
   S-adenosyl-L-homocysteine + 2-Polyprenyl-3-methyl-6-methoxy-1,4-benzoquinone <=> S-adenosyl-L-methionine + 2-Polyprenyl-6-methoxy-1,4-benzoquinone  (intracellular)
   Genes: PALO_RS01260

11. methyltransferase (MNXR56039_i), EC 2.1.1.163, 2.1.1.201
   H(+) + S-adenosyl-L-homocysteine + 2-Octaprenyl-3-methyl-6-methoxy-1,4-benzoquinone <=> S-adenosyl-L-methionine + 6-methoxy-2-octaprenyl-1,4-benzoquinone  (intracellular)
   Genes: PALO_RS01260

12. L-tyrosine:2-oxoglutarate aminotransferase (MNXR32524_i), EC 2.6.1.1, 2.6.1.5, 2.6.1.57, 2.6.1.9
   2-oxoglutarate + L-tyrosine zwitterion <=> 3-(4-hydroxyphenyl)pyruvate + L-glutamate  (intracellular)
   Genes: PALO_RS05240 or hisC

Genes: PALO_RS06565, PALO_RS06570, PALO_RS06590, menD, PALO_RS01275, PALO_RS06575, PALO_RS01260, PALO_RS01235, PALO_RS05240, hisC